Galactose metabolism in Christensenella hongkongensis
Subsystem of 270498.27 (emmamglass/ProbioticsAndWomensHealth), a genome-scale metabolic model of Christensenella hongkongensis. It holds 22 reactions and 17 genes.
The model file names no subsystems; reactions are grouped by the subsystem or pathway that their identifiers have in BiGG, VMH, KEGG or MetaCyc, so a group may be only a fragment of its pathway.
The model names genes by KEGG entries, such as hor:Hore_22680. These are probably homologs, not this organism's own genes.

1. ATP:D-tagatose 6-phosphotransferase, EC 2.7.1.101
   D-Tagatose + ATP ⇌ D-Tagatose 6-phosphate + ADP + H+  (cytosol)
   Genes: hor:Hore_22680 or ova:OBV_26870

2. ATP:D-tagatose-6-phosphate 1-phosphotransferase, EC 2.7.1.11, 2.7.1.144, 2.7.1.56
   D-Tagatose 6-phosphate + ATP ⇌ ADP + H+ + D-Tagatose 1,6-biphosphate  (cytosol)
   Genes: cmiu:B1H56_02545 or cmiu:B1H56_07930

3. D-Tagatose 1,6-Bisphosphate D-Glyceraldehyde-3-Phosphate-Lyase (Glycerone-Phosphate-Forming), EC 4.1.2.40
   D-Tagatose 1,6-biphosphate ⇌ Glycerone-phosphate + Glyceraldehyde3-phosphate  (cytosol)
   Genes: cce:Ccel_1008 or anr:Ana3638_08790

4. CTP:D-Tagatose 6-phosphate 1-phosphotransferase, EC 2.7.1.11
   CTP + D-Tagatose 6-phosphate ⇌ H+ + CDP + D-Tagatose 1,6-biphosphate  (cytosol)
   Genes: cmiu:B1H56_07930

5. ITP:D-Tagatose 6-phosphate 1-phosphotransferase, EC 2.7.1.11
   ITP + D-Tagatose 6-phosphate ⇌ H+ + IDP + D-Tagatose 1,6-biphosphate  (cytosol)
   Genes: cmiu:B1H56_07930

6. UTP:D-Tagatose 6-phosphate 1-phosphotransferase, EC 2.7.1.11
   UTP + D-Tagatose 6-phosphate ⇌ UDP + H+ + D-Tagatose 1,6-biphosphate  (cytosol)
   Genes: cmiu:B1H56_07930

7. ATP:2-dehydro-3-deoxy-galactonokinase, EC 2.7.1.178, 2.7.1.58
   2-Dehydro-3-deoxy-D-galactonate + ATP ⇌ 2-Dehydro-3-deoxy-D-galactonate 6-phosphate + ADP + H+  (cytosol)
   Genes: hhd:HBHAL_1499

8. 4-epimerase, EC 5.1.3.2
   UDP-glucose ⇌ UDP-galactose  (cytosol)
   Genes: anr:Ana3638_14205 or azq:G3580_04605 or agw:QT03_C0001G0543

9. UDPglucose:alpha-D-galactose-1-phosphate uridylyltransferase, EC 2.7.7.12
   UDP-glucose + D-Galactose 1-phosphate ⇌ UDP-galactose + Glucose-1-phosphate  (cytosol)
   Genes: bprs:CK3_23010

10. Lactose galactohydrolase, EC 3.2.1.108
   beta-Lactose + H2O ⇌ beta D-Galactose + ALPHA-D-GLUCOSE  (cytosol)
   Genes: nao:Y958_30200

11. Sucrose Alpha-Glucohydrolase, EC 3.2.1.10, 3.2.1.20, 3.2.1.26
   Sucrose + H2O ⇌ D-Fructose + ALPHA-D-GLUCOSE  (cytosol)
   Genes: cmiu:B1H56_05205 or kpj:N559_3834 or coo:CCU_14190

12. Stachyose Fructohydrolase, EC 3.2.1.26
   Stachyose + H2O ⇌ Manninotriose + D-Fructose  (cytosol)
   Genes: kpj:N559_3834 or coo:CCU_14190

13. Raffinose Fructohydrolase, EC 3.2.1.26
   Melitose + H2O ⇌ Melibiose + D-Fructose  (cytosol)
   Genes: kpj:N559_3834 or coo:CCU_14190

14. Melibiose Galactohydrolase, EC 3.2.1.22
   H2O + Melibiose ⇌ alpha-D-Galactose + ALPHA-D-GLUCOSE  (cytosol)
   Genes: ssm:Spirs_0837

15. R06070, EC 3.2.1.-, 3.2.1.22
   H2O + Melitose ⇌ Sucrose + alpha-D-Galactose  (cytosol)
   Genes: ssm:Spirs_0837

16. R03634, EC 3.2.1.22
   H2O + Stachyose ⇌ Melitose + alpha-D-Galactose  (cytosol)
   Genes: ssm:Spirs_0837

17. Manninotriose Galactohydrolase, EC 3.2.1.22
   H2O + Manninotriose ⇌ Galactose + Melibiose  (cytosol)
   Genes: ssm:Spirs_0837

18. ATP:D-galactose 1-phosphotransferase, EC 2.7.1.6
   ATP + Galactose ⇌ ADP + H+ + D-Galactose 1-phosphate  (cytosol)
   Genes: fpr:FP2_18550

19. Galactosylglycerol Galactohydrolase, EC 3.2.1.22
   Galactosylglycerol + H2O ⇌ Glycerol + Galactose  (cytosol)
   Genes: ssm:Spirs_0837

20. Melibiitol Galactohydrolase, EC 3.2.1.22
   Melibiitol + H2O ⇌ Galactose + Sorbitol  (cytosol)
   Genes: ssm:Spirs_0837

21. Epimelibiose Galactohydrolase, EC 3.2.1.22
   Epimelibiose + H2O ⇌ Galactose + D-Mannose  (cytosol)
   Genes: ssm:Spirs_0837

22. 3-O-Alpha-D-Galactosyl-1D-Myo-Inositol Galactohydrolase, EC 3.2.1.22
   Galactinol + H2O ⇌ Galactose + L-Inositol  (cytosol)
   Genes: ssm:Spirs_0837